Pathway: Glutathione metabolism - Halomonas sp. A020
KEGG pathway haaz00480
Organism: Halomonas sp. A020 (Prokaryotes > Bacteria > other Gammaproteobacteria > Halomonas)
Genes are placed on KEGG's reference pathway by orthology. The organism may not use every step.
Class: Metabolism > Metabolism of other amino acids

[Glutathione biosynthesis, glutamate => glutathione (module M00118, complete in this genome)]
1. L-Glutamate => gamma-L-Glutamyl-L-cysteine. ATP + L-Glutamate + L-Cysteine <=> ADP + Orthophosphate + gamma-L-Glutamyl-L-cysteine (R00894, EC 6.3.2.2). Catalysed by glutamate---cysteine ligase: gshA (HaloA020_36100).
2. gamma-L-Glutamyl-L-cysteine => Glutathione. ATP + gamma-L-Glutamyl-L-cysteine + Glycine <=> ADP + Orthophosphate + Glutathione (R00497, EC 6.3.2.3). Catalysed by glutathione synthase: gshB (HaloA020_12260).

[Further reactions]
  5-Oxoproline => L-Glutamate. ATP + 5-Oxoproline + 2 H2O <=> ADP + Orthophosphate + L-Glutamate (R00251, EC 3.5.2.9). Catalysed by 5-oxoprolinase (ATP-hydrolysing) subunit A: HaloA020_08020; 5-oxoprolinase (ATP-hydrolysing) subunit B: HaloA020_08030; 5-oxoprolinase (ATP-hydrolysing) subunit C: HaloA020_08040.
  NADPH + Glutathione disulfide => NADP+ + Glutathione. 2 Glutathione + NADP+ <=> Glutathione disulfide + NADPH + H+ (R00115, EC 1.8.1.7). Catalysed by glutathione reductase (NADPH): gor (HaloA020_30400).
  Glutathione => Glutathione disulfide. Hydrogen peroxide + 2 Glutathione <=> Glutathione disulfide + 2 H2O (R00274, EC 1.11.1.9). Catalysed by glutathione peroxidase: HaloA020_01840.
  Glutathione => Cys-Gly + L-Glutamate. Glutathione + H2O <=> Cys-Gly + L-Glutamate (R00494, EC 3.4.19.13). Catalysed by gamma-glutamyltranspeptidase / glutathione hydrolase: HaloA020_20200, HaloA020_27560.
  Cys-Gly => Glycine + L-Cysteine. Cys-Gly + H2O <=> L-Cysteine + Glycine (R00899, EC 3.4.11.1, 3.4.11.2, 3.4.13.-). Catalysed by leucyl aminopeptidase: pepA (HaloA020_16770); aminopeptidase N: pepN (HaloA020_34130); dipeptidase D: pepD (HaloA020_05340).
  Glutathione + L-Amino acid => (5-L-Glutamyl)-L-amino acid + Cys-Gly. Glutathione + L-Amino acid <=> Cys-Gly + (5-L-Glutamyl)-L-amino acid (R01262, EC 2.3.2.2). Catalysed by gamma-glutamyltranspeptidase / glutathione hydrolase: HaloA020_20200, HaloA020_27560.
  RX + Glutathione => R-S-Glutathione. RX + Glutathione <=> Halide + R-S-Glutathione (R03522, EC 2.5.1.18). Catalysed by glutathione S-transferase: HaloA020_09260, HaloA020_14680, HaloA020_21300, yliJ (HaloA020_32370).
  R-S-Glutathione => R-S-Cysteinylglycine + L-Glutamate. R-S-Glutathione + H2O <=> R-S-Cysteinylglycine + L-Glutamate (R03916, EC 2.3.2.2). Catalysed by gamma-glutamyltranspeptidase / glutathione hydrolase: HaloA020_20200, HaloA020_27560.
  R-S-Cysteinylglycine => S-Substituted L-cysteine + Glycine. R-S-Cysteinylglycine + H2O <=> S-Substituted L-cysteine + Glycine (R04951, EC 3.4.11.1, 3.4.11.2, 3.4.13.-). Catalysed by leucyl aminopeptidase: pepA; aminopeptidase N: pepN; dipeptidase D: pepD.
  Glutathione <=> Cys-Gly + 5-Oxoproline (R11861, EC 4.3.2.7). Catalysed by glutathione-specific gamma-glutamylcyclotransferase: HaloA020_07780.
  NADP+ => NADPH. Isocitrate + NADP+ <=> 2-Oxoglutarate + CO2 + NADPH + H+ (R00267, EC 1.1.1.42). Catalysed by isocitrate dehydrogenase: icd_2 (HaloA020_22340).
  NADP+ => NADPH. beta-D-Glucose 6-phosphate + NADP+ <=> D-Glucono-1,5-lactone 6-phosphate + NADPH + H+ (R02736, EC 1.1.1.363, 1.1.1.49). Catalysed by glucose-6-phosphate 1-dehydrogenase: zwf (HaloA020_25740).
  Putrescine => Spermidine. S-Adenosylmethioninamine + Putrescine <=> 5'-Methylthioadenosine + Spermidine (R01920, EC 2.5.1.16). Catalysed by spermidine synthase: speE (HaloA020_09310).
  Cadaverine => Aminopropylcadaverine. S-Adenosylmethioninamine + Cadaverine <=> 5'-Methylthioadenosine + Aminopropylcadaverine (R08359, EC 2.5.1.16). Catalysed by spermidine synthase: speE.

[Other genes on the map]
  HaloA020_00890

[Modules complete in this genome]
  Glutathione biosynthesis, glutamate => glutathione (M00118)
